2,5-xylenol and 3,5-xylenol degradation in an organism or community that the file does not name
Subsystem of GCA_900200035.1 (dienerlab/2026_strain_course), a genome-scale metabolic model of an organism or community that the file does not name. It holds 17 reactions and 29 genes.

1. 4-Hydroxybenzaldehyde:NADP+ oxidoreductase (rxn00958_c0), EC 1.2.1.96
   H2O + NADP + p-Hydroxybenzaldehyde <=> 2 H+ + NADPH + 4-Hydroxybenzoate  (cytosol)
   Genes: FZTC01000010_1_132 or FZTC01000010_1_88 or FZTC01000012_1_65 or FZTC01000014_1_61 or FZTC01000014_1_76 or FZTC01000015_1_42 or FZTC01000015_1_516 or FZTC01000017_1_115 or FZTC01000019_1_121 or FZTC01000019_1_164 or FZTC01000019_1_171 or FZTC01000019_1_464 or FZTC01000019_1_53
   KEGG R01294; MetaNetX MNXR106904

2. Aromatic alcohol:NAD+ oxidoreductase (rxn01293_c0), EC 1.1.1.90
   NAD + Phenylcarbinol <=> H+ + NADH + Benzaldehyde  (cytosol)
   Genes: FZTC01000009_1_76
   KEGG R01487, R01763; MetaNetX MNXR96362

3. cyclohexanol:NAD+ oxidoreductase (rxn01597_c0), EC 1.1.1.90
   H+ + NADH + Cyclohexanone <=> NAD + Hexalin  (cytosol)
   Genes: FZTC01000009_1_76
   KEGG R02229; MetaNetX MNXR107392

4. 3-hydroxybenzoate,NADH:oxygen oxidoreductase (6-hydroxylating) (rxn01884_c0), EC 1.14.13.24
   H+ + O2 + NADH + 3-Hydroxybenzoate => H2O + NAD + Gentisate  (cytosol)
   Genes: FZTC01000022_1_85
   KEGG R02589; MetaNetX MNXR107599

5. Gentisate:oxygen 1,2-oxidoreductase (decyclizing) (rxn01919_c0), EC 1.13.11.4
   O2 + Gentisate => H+ + Maleylpyruvate  (cytosol)
   Genes: FZTC01000022_1_88

6. Phenylethylalcohol:NAD+ oxidoreductase (rxn01902_c0), EC 1.1.1.1
   NAD + 2-phenylethanol <=> H+ + NADH + alpha-Tolualdehyde  (cytosol)
   Genes: FZTC01000006_1_37 or FZTC01000009_1_76 or FZTC01000010_1_87 or FZTC01000012_1_157 or FZTC01000014_1_18 or FZTC01000018_1_14 or FZTC01000018_1_22 or FZTC01000019_1_132 or FZTC01000019_1_240 or FZTC01000019_1_787 or FZTC01000022_1_315 or FZTC01000023_1_36
   KEGG R02611; MetaNetX MNXR95722

7. (R)-2-Methylmalate hydro-lyase (rxn02749_c0), EC 4.2.1.35
   D-Citramalate <=> H2O + Citraconate  (cytosol)
   Genes: FZTC01000014_1_229 and FZTC01000014_1_230
   KEGG R03896; MetaNetX MNXR108509

8. 4-Hydroxyphenylethanol:NAD+ oxidoreductase (rxn02996_c0), EC 1.1.1.1
   NAD + Tyrosol <=> H+ + NADH + 4-Hydroxyphenylacetaldehyde  (cytosol)
   Genes: FZTC01000006_1_37 or FZTC01000009_1_76 or FZTC01000010_1_87 or FZTC01000012_1_157 or FZTC01000014_1_18 or FZTC01000018_1_14 or FZTC01000018_1_22 or FZTC01000019_1_132 or FZTC01000019_1_240 or FZTC01000019_1_787 or FZTC01000022_1_315 or FZTC01000023_1_36
   KEGG R04304; MetaNetX MNXR108795

9. p-Cumic alcohol:NAD+ oxidoreductase (rxn03547_c0), EC 1.1.1.90
   NAD + p-Cumic alcohol <=> H+ + NADH + Cuminaldehyde  (cytosol)
   Genes: FZTC01000009_1_76
   KEGG R05232; MetaNetX MNXR109408

10. 4-Methylbenzyl alcohol:NAD+ oxidoreductase (rxn03594_c0), EC 1.1.1.90
   NAD + 4-Tolylcarbinol <=> H+ + NADH + p-Tolualdehyde  (cytosol)
   Genes: FZTC01000009_1_76
   KEGG R05282; MetaNetX MNXR95030

11. p-Methylbenzaldehyde:NADP+ oxidoreductase (rxn03601_c0), EC 1.2.1.28
   H2O + NADP + p-Tolualdehyde <=> 2 H+ + NADPH + Toluate  (cytosol)
   Genes: FZTC01000019_1_164
   KEGG R05289; MetaNetX MNXR109459

12. Benzaldehyde dehydrogenase (rxn12782_c0), EC 1.2.1.28
   H2O + NAD + p-Tolualdehyde <=> 2 H+ + NADH + Toluate  (cytosol)
   Genes: FZTC01000019_1_164
   MetaNetX MNXR95031

13. Benzyl alcohol dehydrogenase (rxn03649_c0), EC 1.1.1.90
   NAD + 3-methylbenzylalcohol <=> H+ + NADH + m-Tolualdehyde  (cytosol)
   Genes: FZTC01000009_1_76
   KEGG R05347; MetaNetX MNXR94914

14. rxn03935 (rxn03935_c0), EC 1.2.1.28
   H2O + NADP + m-Tolualdehyde <=> 2 H+ + NADPH + m-toluate  (cytosol)
   Genes: FZTC01000019_1_164
   KEGG R05664; MetaNetX MNXR109746

15. Benzaldehyde dehydrogenase (rxn12781_c0), EC 1.2.1.28
   H2O + NAD + m-Tolualdehyde <=> 2 H+ + NADH + m-toluate  (cytosol)
   Genes: FZTC01000019_1_164
   MetaNetX MNXR94915

16. rxn03650 (rxn03650_c0), EC 1.1.1.90
   NAD + 2-Methylbenzyl alcohol <=> H+ + NADH + o-Tolualdehyde  (cytosol)
   Genes: FZTC01000009_1_76
   KEGG R05348; MetaNetX MNXR109500

17. rxn03934 (rxn03934_c0), EC 1.2.1.28
   H2O + NADP + o-Tolualdehyde <=> 2 H+ + NADPH + o-Toluate  (cytosol)
   Genes: FZTC01000019_1_164
   KEGG R05663; MetaNetX MNXR109745

Genes: FZTC01000010_1_132, FZTC01000010_1_88, FZTC01000012_1_65, FZTC01000014_1_61, FZTC01000014_1_76, FZTC01000015_1_42, FZTC01000015_1_516, FZTC01000017_1_115, FZTC01000019_1_121, FZTC01000019_1_164, FZTC01000019_1_171, FZTC01000019_1_464, FZTC01000019_1_53, FZTC01000009_1_76, FZTC01000022_1_85, FZTC01000006_1_37, FZTC01000010_1_87, FZTC01000012_1_157, FZTC01000014_1_18, FZTC01000018_1_14, FZTC01000018_1_22, FZTC01000019_1_132, FZTC01000019_1_240, FZTC01000019_1_787, FZTC01000022_1_315, FZTC01000023_1_36, FZTC01000022_1_88, FZTC01000014_1_229, FZTC01000014_1_230